One subsystem of Generated by homology with MetaCyc database (JunGeng/Microbiota-D3), a genome-scale metabolic model of Roseburia inulinivorans DSM 16841: 3 reactions and 3 genes.

reaction | equation | compartment | EC | gene rule | PMID
glucose-1-phosphate thymidylyltransferase;dTDP-glucose pyrophosphorylase | alpha-D-glucopyranose 1-phosphate + H+ + dTTP => dTDP-alpha-D-glucose + diphosphate | system | 2.7.7.24 | rfbA [WP_007886992.1] | -
dTDP-glucose 4,6-dehydratase;dTDP-D-glucose 4,6-dehydratase;dTDP-glucose-4,6-dehydratase | dTDP-alpha-D-glucose => dTDP-4-dehydro-6-deoxy-alpha-D-glucopyranose + H2O | system | 4.2.1.46 | rfbB [WP_007886996.1] | -
dTDP-4-amino-4,6-dideoxy-D-glucose transaminase | 2-oxoglutarate + dTDP-viosamine <=> dTDP-4-dehydro-6-deoxy-alpha-D-glucopyranose + L-glutamate | system | 2.6.1.33 | LK408_RS06295 [WP_007882700.1] | -

Genes: rfbA, rfbB, LK408_RS06295

Subsystem: dTDP-N-acetylviosamine biosynthesis